Glycerophospholipid metabolism in an organism or community that the file does not name
Subsystem of ST32115_grampos_2022gapclosed (jeremymchacon/comets_protocols), a genome-scale metabolic model of an organism or community that the file does not name. It holds 129 reactions and 27 genes.
The model file names no subsystems; reactions are grouped by the subsystem or pathway that their identifiers have in BiGG, VMH, KEGG or MetaCyc, so a group may be only a fragment of its pathway.

- Dodecanoyl-ACP (n-C12:0ACP) + H+ + Phosphate => Acyl carrier protein + Dodecanoly-phosphate (n-C12:0) in the cytosol. Acyl-(acyl carrier protein):phosphate acyltransferase (C12:0), encoded by ST2845486038.
- Dodecanoly-phosphate (n-C12:0) + H2O => Dodecanoate (n-C12:0) + 2 H+ + Phosphate in the cytosol. Acylphosphatase (C12:0), encoded by ST2845484180.
- 2-Acyl-sn-glycero-3-phosphoethanolamine (n-C12:0) + ATP + Dodecanoate (n-C12:0) => AMP + Phosphatidylethanolamine (didodecanoyl, n-C12:0) + Diphosphate in the cytosol. 2-acyl-glycerophospho-ethanolamine acyltransferase (n-C12:0), encoded by G_ST2845483154 or ST2845488617.
- 2-Acyl-sn-glycero-3-phosphoglycerol (n-C12:0) + ATP + Dodecanoate (n-C12:0) => AMP + Phosphatidylglycerol (didodecanoyl, n-C12:0) + Diphosphate in the cytosol. 2-acyl-glycerophospho-glycerol acyltransferase (n-C12:0), encoded by G_ST2845483154 or ST2845488617.
- H+ + Myristoyl-ACP (n-C14:0ACP) + Phosphate => Acyl carrier protein + Tetradecanoyl-phosphate (n-C14:0) in the cytosol. Acyl-(acyl carrier protein):phosphate acyltransferase (C14:0), encoded by ST2845486038.
- H2O + Tetradecanoyl-phosphate (n-C14:0) => 2 H+ + Phosphate + Tetradecanoate (n-C14:0) in the cytosol. Acylphosphatase (C14:0), encoded by ST2845484180.
- 2-Acyl-sn-glycero-3-phosphoethanolamine (n-C14:0) + ATP + Tetradecanoate (n-C14:0) => AMP + Phosphatidylethanolamine (ditetradecanoyl, n-C14:0) + Diphosphate in the cytosol. 2-acyl-glycerophospho-ethanolamine acyltransferase (n-C14:0), encoded by G_ST2845483154 or ST2845488617.
- 2-Acyl-sn-glycero-3-phosphoglycerol (n-C14:0) + ATP + Tetradecanoate (n-C14:0) => AMP + Phosphatidylglycerol (ditetradecanoyl, n-C14:0) + Diphosphate in the cytosol. 2-acyl-glycerophospho-glycerol acyltransferase (n-C14:0), encoded by G_ST2845483154 or ST2845488617.
- H+ + Phosphate + Cis-tetradec-7-enoyl-[acyl-carrier protein] (n-C14:1) => Acyl carrier protein + Tetradecanoyl-phosphate (n-C14:1) in the cytosol. Acyl-(acyl carrier protein):phosphate acyltransferase (C14:1), encoded by ST2845486038.
- H2O + Tetradecanoyl-phosphate (n-C14:1) => 2 H+ + Phosphate + Tetradecenoate (n-C14:1) in the cytosol. Acylphosphatase (C14:1), encoded by ST2845484180.
- 2-Acyl-sn-glycero-3-phosphoethanolamine (n-C14:1) + ATP + Tetradecenoate (n-C14:1) => AMP + Phosphatidylethanolamine (ditetradec-7-enoyl, n-C14:1) + Diphosphate in the cytosol. 2-acyl-glycerophospho-ethanolamine acyltransferase (n-C14:1), encoded by G_ST2845483154 or ST2845488617.
- 2-Acyl-sn-glycero-3-phosphoglycerol (n-C14:1) + ATP + Tetradecenoate (n-C14:1) => AMP + Phosphatidylglycerol (ditetradec-7-enoyl, n-C14:1) + Diphosphate in the cytosol. 2-acyl-glycerophospho-glycerol acyltransferase (n-C14:1), encoded by G_ST2845483154 or ST2845488617.
- H+ + Palmitoyl-ACP (n-C16:0ACP) + Phosphate => Acyl carrier protein + Hexadecanoyl-phosphate (n-C16:0) in the cytosol. Acyl-(acyl carrier protein):phosphate acyltransferase (C16:0), encoded by ST2845486038.
- H2O + Hexadecanoyl-phosphate (n-C16:0) => 2 H+ + Hexadecanoate (n-C16:0) + Phosphate in the cytosol. Acylphosphatase (C16:0), encoded by ST2845484180.
- 2-Acyl-sn-glycero-3-phosphoethanolamine (n-C16:0) + ATP + Hexadecanoate (n-C16:0) => AMP + Phosphatidylethanolamine (dihexadecanoyl, n-C16:0) + Diphosphate in the cytosol. 2-acyl-glycerophospho-ethanolamine acyltransferase (n-C16:0) (EC 2.3.1.40), encoded by G_ST2845483154 or ST2845488617.
- 2-Acyl-sn-glycero-3-phosphoglycerol (n-C16:0) + ATP + Hexadecanoate (n-C16:0) => AMP + Phosphatidylglycerol (dihexadecanoyl, n-C16:0) + Diphosphate in the cytosol. 2-acyl-glycerophospho-glycerol acyltransferase (n-C16:0), encoded by G_ST2845483154 or ST2845488617.
- H+ + Cis-hexadec-9-enoyl-[acyl-carrier protein] (n-C16:1) + Phosphate => Acyl carrier protein + Hexadecanoyl-phosphate (n-C16:1) in the cytosol. Acyl-(acyl carrier protein):phosphate acyltransferase (C16:1), encoded by ST2845486038.
- H2O + Hexadecanoyl-phosphate (n-C16:1) => 2 H+ + Hexadecenoate (n-C16:1) + Phosphate in the cytosol. Acylphosphatase (C16:1), encoded by ST2845484180.
- 2-Acyl-sn-glycero-3-phosphoethanolamine (n-C16:1) + ATP + Hexadecenoate (n-C16:1) => AMP + Phosphatidylethanolamine (dihexadec-9enoyl, n-C16:1) + Diphosphate in the cytosol. 2-acyl-glycerophospho-ethanolamine acyltransferase (n-C16:1), encoded by G_ST2845483154 or ST2845488617.
- 2-Acyl-sn-glycero-3-phosphoglycerol (n-C16:1) + ATP + Hexadecenoate (n-C16:1) => AMP + Phosphatidylglycerol (dihexadec-9-enoyl, n-C16:1) + Diphosphate in the cytosol. 2-acyl-glycerophospho-glycerol acyltransferase (n-C16:1), encoded by G_ST2845483154 or ST2845488617.
- H+ + Octadecanoyl-ACP (n-C18:0ACP) + Phosphate => Acyl carrier protein + Octadecanoyl-phosphate (n-C18:0) in the cytosol. Acyl-(acyl carrier protein):phosphate acyltransferase (C18:0), encoded by ST2845486038.
- H2O + Octadecanoyl-phosphate (n-C18:0) => 2 H+ + Octadecanoate (n-C18:0) + Phosphate in the cytosol. Acylphosphatase (C18:0), encoded by ST2845484180.
- 2-Acyl-sn-glycero-3-phosphoethanolamine (n-C18:0) + ATP + Octadecanoate (n-C18:0) => AMP + Phosphatidylethanolamine (dioctadecanoyl, n-C18:0) + Diphosphate in the cytosol. 2-acyl-glycerophospho-ethanolamine acyltransferase (n-C18:0) (EC 2.3.1.40), encoded by G_ST2845483154 or ST2845488617.
- 2-Acyl-sn-glycero-3-phosphoglycerol (n-C18:0) + ATP + Octadecanoate (n-C18:0) => AMP + Phosphatidylglycerol (dioctadecanoyl, n-C18:0) + Diphosphate in the cytosol. 2-acyl-glycerophospho-glycerol acyltransferase (n-C18:0), encoded by G_ST2845483154 or ST2845488617.
- H+ + Cis-octadec-11-enoyl-[acyl-carrier protein] (n-C18:1) + Phosphate => Acyl carrier protein + Octadecanoyl-phosphate (n-C18:1) in the cytosol. Acyl-(acyl carrier protein):phosphate acyltransferase (C18:1), encoded by ST2845486038.
- H2O + Octadecanoyl-phosphate (n-C18:1) => 2 H+ + Octadecenoate (n-C18:1) + Phosphate in the cytosol. Acylphosphatase (C18:1), encoded by ST2845484180.
- 2-Acyl-sn-glycero-3-phosphoethanolamine (n-C18:1) + ATP + Octadecenoate (n-C18:1) => AMP + Phosphatidylethanolamine (dioctadec-11-enoyl, n-C18:1) + Diphosphate in the cytosol. 2-acyl-glycerophospho-ethanolamine acyltransferase (n-C18:1), encoded by G_ST2845483154 or ST2845488617.
- 2-Acyl-sn-glycero-3-phosphoglycerol (n-C18:1) + ATP + Octadecenoate (n-C18:1) => AMP + Phosphatidylglycerol (dioctadec-11-enoyl, n-C18:1) + Diphosphate in the cytosol. 2-acyl-glycerophospho-glycerol acyltransferase (n-C18:1), encoded by G_ST2845483154 or ST2845488617.
- 1,2-Diacyl-sn-glycerol (dihexadec-9-enoyl, n-C16:1) + ATP => ADP + H+ + 1,2-dihexadec-9-enoyl-sn-glycerol 3-phosphate in the cytosol. Diacylglycerol kinase (n-C16:1), encoded by ST2845485573.
- CTP + H+ + 1,2-dihexadec-9-enoyl-sn-glycerol 3-phosphate => CDP-1,2-dihexadec-9-enoylglycerol + Diphosphate in the cytosol. CDP-diacylglycerol synthetase (n-C16:1) (EC 2.7.7.41), no gene assigned.
- CDP-1,2-dihexadec-9-enoylglycerol + L-Serine => CMP + H+ + Phosphatidylserine (dihexadec-9-enoyl, n-C16:1) in the cytosol. Phosphatidylserine syntase (n-C16:1) (EC 2.7.8.8), no gene assigned.
- H+ + Phosphatidylserine (dihexadec-9-enoyl, n-C16:1) => CO2 + Phosphatidylethanolamine (dihexadec-9enoyl, n-C16:1) in the cytosol. Phosphatidylserine decarboxylase (n-C16:1) (EC 4.1.1.65), no gene assigned.
- 1,2-Diacyl-sn-glycerol (dioctadec-11-enoyl, n-C18:1) + ATP => ADP + H+ + 1,2-dioctadec-11-enoyl-sn-glycerol 3-phosphate in the cytosol. Diacylglycerol kinase (n-C18:1), encoded by ST2845485573.
- CTP + H+ + 1,2-dioctadec-11-enoyl-sn-glycerol 3-phosphate => CDP-1,2-dioctadec-11-enoylglycerol + Diphosphate in the cytosol. CDP-diacylglycerol synthetase (n-C18:1) (EC 2.7.7.41), no gene assigned.
- CDP-1,2-dioctadec-11-enoylglycerol + Glycerol 3-phosphate => CMP + H+ + Phosphatidylglycerophosphate (dioctadec-11-enoyl, n-C18:1) in the cytosol. Phosphatidylglycerol synthase (n-C18:1) (EC 2.7.8.5), no gene assigned.
- CDP-1,2-dioctadec-11-enoylglycerol + L-Serine => CMP + H+ + Phosphatidylserine (dioctadec-11-enoyl, n-C18:1) in the cytosol. Phosphatidylserine syntase (n-C18:1) (EC 2.7.8.8), no gene assigned.
- H+ + Phosphatidylserine (dioctadec-11-enoyl, n-C18:1) => CO2 + Phosphatidylethanolamine (dioctadec-11-enoyl, n-C18:1) in the cytosol. Phosphatidylserine decarboxylase (n-C18:1) (EC 4.1.1.65), no gene assigned.
- Sn-Glycero-3-phosphocholine + H2O => Choline + Glycerol 3-phosphate + H+ in the cytosol. Glycerophosphodiester phosphodiesterase (Glycerophosphocholine) (EC 3.1.4.46), encoded by G_ST2845484240 or ST2845486786.
- Dodecanoyl-ACP (n-C12:0ACP) + Glycerol 3-phosphate => 1-dodecanoyl-sn-glycerol 3-phosphate + Acyl carrier protein in the cytosol. Glycerol-3-phosphate acyltransferase (C12:0) (EC 2.3.1.15), encoded by ST2845486038.
- 1-dodecanoyl-sn-glycerol 3-phosphate + Dodecanoyl-ACP (n-C12:0ACP) => Acyl carrier protein + 1,2-didodecanoyl-sn-glycerol 3-phosphate in the cytosol. 1-tetradecanoyl-sn-glycerol 3-phosphate O-acyltransferase (n-C12:0) (EC 2.3.1.51), encoded by ST2845484800.
- CTP + H+ + 1,2-didodecanoyl-sn-glycerol 3-phosphate => CDP-1,2-didodecanoylglycerol + Diphosphate in the cytosol. CDP-diacylglycerol synthetase (n-C12:0) (EC 2.7.7.41), no gene assigned.
- CDP-1,2-didodecanoylglycerol + Glycerol 3-phosphate => CMP + H+ + Phosphatidylglycerophosphate (didodecanoyl, n-C12:0) in the cytosol. Phosphatidylglycerol synthase (n-C12:0) (EC 2.7.8.5), no gene assigned.
- H2O + 1,2-didodecanoyl-sn-glycerol 3-phosphate => 1,2-Diacyl-sn-glycerol (didodecanoyl, n-C12:0) + Phosphate in the cytosol. Phosphatidate phosphatase (n-C12:0), no gene assigned.
- 1,2-Diacyl-sn-glycerol (didodecanoyl, n-C12:0) + ATP => ADP + H+ + 1,2-didodecanoyl-sn-glycerol 3-phosphate in the cytosol. Diacylglycerol kinase (n-C12:0), encoded by ST2845485573.
- Glycerol 3-phosphate + Myristoyl-ACP (n-C14:0ACP) => 1-tetradecanoyl-sn-glycerol 3-phosphate + Acyl carrier protein in the cytosol. Glycerol-3-phosphate acyltransferase (C14:0) (EC 2.3.1.15), encoded by ST2845486038.
- 1-tetradecanoyl-sn-glycerol 3-phosphate + Myristoyl-ACP (n-C14:0ACP) => Acyl carrier protein + 1,2-ditetradecanoyl-sn-glycerol 3-phosphate in the cytosol. 1-tetradecanoyl-sn-glycerol 3-phosphate O-acyltransferase (n-C14:0) (EC 2.3.1.51), encoded by ST2845484800.
- CTP + H+ + 1,2-ditetradecanoyl-sn-glycerol 3-phosphate => CDP-1,2-ditetradecanoylglycerol + Diphosphate in the cytosol. CDP-diacylglycerol synthetase (n-C14:0) (EC 2.7.7.41), no gene assigned.
- CDP-1,2-ditetradecanoylglycerol + Glycerol 3-phosphate => CMP + H+ + Phosphatidylglycerophosphate (ditetradecanoyl, n-C14:0) in the cytosol. Phosphatidylglycerol synthase (n-C14:0), no gene assigned.
- H2O + 1,2-ditetradecanoyl-sn-glycerol 3-phosphate => 1,2-Diacyl-sn-glycerol (ditetradecanoyl, n-C14:0) + Phosphate in the cytosol. Phosphatidate phosphatase (n-C14:0), no gene assigned.
- 1,2-Diacyl-sn-glycerol (ditetradecanoyl, n-C14:0) + ATP => ADP + H+ + 1,2-ditetradecanoyl-sn-glycerol 3-phosphate in the cytosol. Diacylglycerol kinase (n-C14:0), encoded by ST2845485573.
- Glycerol 3-phosphate + Cis-tetradec-7-enoyl-[acyl-carrier protein] (n-C14:1) => 1-tetradec-7-enoyl-sn-glycerol 3-phosphate + Acyl carrier protein in the cytosol. Glycerol-3-phosphate acyltransferase (C14:1) (EC 2.3.1.15), encoded by ST2845486038.
- 1-tetradec-7-enoyl-sn-glycerol 3-phosphate + Cis-tetradec-7-enoyl-[acyl-carrier protein] (n-C14:1) => Acyl carrier protein + 1,2-ditetradec-7-enoyl-sn-glycerol 3-phosphate in the cytosol. 1-tetradec-7-enoyl-sn-glycerol 3-phosphate O-acyltransferase (n-C14:1) (EC 2.3.1.51), encoded by ST2845484800.
- CTP + H+ + 1,2-ditetradec-7-enoyl-sn-glycerol 3-phosphate => CDP-1,2-ditetradec-7-enoylglycerol + Diphosphate in the cytosol. CDP-diacylglycerol synthetase (n-C14:1) (EC 2.7.7.41), no gene assigned.
- CDP-1,2-ditetradec-7-enoylglycerol + L-Serine => CMP + H+ + Phosphatidylserine (ditetradec-7-enoyl, n-C14:1) in the cytosol. Phosphatidylserine syntase (n-C14:1), no gene assigned.
- H+ + Phosphatidylserine (ditetradec-7-enoyl, n-C14:1) => CO2 + Phosphatidylethanolamine (ditetradec-7-enoyl, n-C14:1) in the cytosol. Phosphatidylserine decarboxylase (n-C14:1), no gene assigned.
- H2O + 1,2-ditetradec-7-enoyl-sn-glycerol 3-phosphate => 1,2-Diacyl-sn-glycerol (ditetradec-7-enoyl, n-C14:1) + Phosphate in the cytosol. Phosphatidate phosphatase (n-C14:1), no gene assigned.
- 1,2-Diacyl-sn-glycerol (ditetradec-7-enoyl, n-C14:1) + ATP => ADP + H+ + 1,2-ditetradec-7-enoyl-sn-glycerol 3-phosphate in the cytosol. Diacylglycerol kinase (n-C14:1), encoded by ST2845485573.
- Glycerol 3-phosphate + Palmitoyl-ACP (n-C16:0ACP) => 1-hexadecanoyl-sn-glycerol 3-phosphate + Acyl carrier protein in the cytosol. Glycerol-3-phosphate acyltransferase (C16:0) (EC 2.3.1.15), encoded by G_ST2845481963 or ST2845486038.
- 1-hexadecanoyl-sn-glycerol 3-phosphate + Palmitoyl-ACP (n-C16:0ACP) => Acyl carrier protein + 1,2-dihexadecanoyl-sn-glycerol 3-phosphate in the cytosol. 1-hexadecanoyl-sn-glycerol 3-phosphate O-acyltransferase (n-C16:0) (EC 2.3.1.51), encoded by G_ST2845484800 or ST2845486087.
- CTP + H+ + 1,2-dihexadecanoyl-sn-glycerol 3-phosphate => CDP-1,2-dihexadecanoylglycerol + Diphosphate in the cytosol. CDP-diacylglycerol synthetase (n-C16:0) (EC 2.7.7.41), encoded by ST2845484218.
- CDP-1,2-dihexadecanoylglycerol + Myo-Inositol => CMP + H+ + Phosphatidyl 1D myo inositol in the cytosol. CDPPT160, encoded by ST2845486375.
- CDP-1,2-dihexadecanoylglycerol + Glycerol 3-phosphate => CMP + H+ + Phosphatidylglycerophosphate (dihexadecanoyl, n-C16:0) in the cytosol. Phosphatidylglycerol synthase (n-C16:0) (EC 2.7.8.5), encoded by G_ST2845484313 or ST2845486186.
- CDP-1,2-dihexadecanoylglycerol + L-Serine => CMP + H+ + Phosphatidylserine (dihexadecanoyl, n-C16:0) in the cytosol. Phosphatidylserine syntase (n-C16:0) (EC 2.7.8.8), no gene assigned.
- H+ + Phosphatidylserine (dihexadecanoyl, n-C16:0) => CO2 + Phosphatidylethanolamine (dihexadecanoyl, n-C16:0) in the cytosol. Phosphatidylserine decarboxylase (n-C16:0) (EC 4.1.1.65), no gene assigned.
- H2O + 1,2-dihexadecanoyl-sn-glycerol 3-phosphate => 1,2-Diacyl-sn-glycerol (dihexadecanoyl, n-C16:0) + Phosphate in the cytosol. Phosphatidate phosphatase (n-C16:0) (EC 3.1.3.4), encoded by ST2845484120.
- 1,2-Diacyl-sn-glycerol (dihexadecanoyl, n-C16:0) + ATP => ADP + H+ + 1,2-dihexadecanoyl-sn-glycerol 3-phosphate in the cytosol. Diacylglycerol kinase (n-C16:0) (EC 2.7.1.107), encoded by ST2845485573.
- Glycerol 3-phosphate + Cis-hexadec-9-enoyl-[acyl-carrier protein] (n-C16:1) => 1-hexadec-9-enoyl-sn-glycerol 3-phosphate + Acyl carrier protein in the cytosol. Glycerol-3-phosphate acyltransferase (C16:1) (EC 2.3.1.15), encoded by G_ST2845481963 or ST2845486038.
- 1-hexadec-9-enoyl-sn-glycerol 3-phosphate + Cis-hexadec-9-enoyl-[acyl-carrier protein] (n-C16:1) => Acyl carrier protein + 1,2-dihexadec-9-enoyl-sn-glycerol 3-phosphate in the cytosol. 1-hexadec-7-enoyl-sn-glycerol 3-phosphate O-acyltransferase (n-C16:1) (EC 2.3.1.51), encoded by ST2845484800.
- Glycerol 3-phosphate + Octadecanoyl-ACP (n-C18:0ACP) => 1-octadecanoyl-sn-glycerol 3-phosphate + Acyl carrier protein in the cytosol. Glycerol-3-phosphate acyltransferase (C18:0) (EC 2.3.1.15), encoded by G_ST2845481963 or ST2845486038.
- 1-octadecanoyl-sn-glycerol 3-phosphate + Octadecanoyl-ACP (n-C18:0ACP) => Acyl carrier protein + 1,2-dioctadecanoyl-sn-glycerol 3-phosphate in the cytosol. 1-octadecanoyl-sn-glycerol 3-phosphate O-acyltransferase (n-C18:0) (EC 2.3.1.51), encoded by ST2845484800.
- CTP + H+ + 1,2-dioctadecanoyl-sn-glycerol 3-phosphate => CDP-1,2-dioctadecanoylglycerol + Diphosphate in the cytosol. CDP-diacylglycerol synthetase (n-C18:0) (EC 2.7.7.41), no gene assigned.
- CDP-1,2-dioctadecanoylglycerol + Glycerol 3-phosphate => CMP + H+ + Phosphatidylglycerophosphate (dioctadecanoyl, n-C18:0) in the cytosol. Phosphatidylglycerol synthase (n-C18:0) (EC 2.7.8.5), no gene assigned.
- CDP-1,2-dioctadecanoylglycerol + L-Serine => CMP + H+ + Phosphatidylserine (dioctadecanoyl, n-C18:0) in the cytosol. Phosphatidylserine syntase (n-C18:0) (EC 2.7.8.8), no gene assigned.
- H+ + Phosphatidylserine (dioctadecanoyl, n-C18:0) => CO2 + Phosphatidylethanolamine (dioctadecanoyl, n-C18:0) in the cytosol. Phosphatidylserine decarboxylase (n-C18:0) (EC 4.1.1.65), no gene assigned.
- H2O + 1,2-dioctadecanoyl-sn-glycerol 3-phosphate => 1,2-Diacyl-sn-glycerol (dioctadecanoyl, n-C18:0) + Phosphate in the cytosol. Phosphatidate phosphatase (n-C18:0), no gene assigned.
- 1,2-Diacyl-sn-glycerol (dioctadecanoyl, n-C18:0) + ATP => ADP + H+ + 1,2-dioctadecanoyl-sn-glycerol 3-phosphate in the cytosol. Diacylglycerol kinase (n-C18:0), encoded by ST2845485573.
- Glycerol 3-phosphate + Cis-octadec-11-enoyl-[acyl-carrier protein] (n-C18:1) => 1-octadec-11-enoyl-sn-glycerol 3-phosphate + Acyl carrier protein in the cytosol. Glycerol-3-phosphate acyltransferase (C18:1) (EC 2.3.1.15), encoded by G_ST2845481963 or ST2845486038.
- 1-octadec-11-enoyl-sn-glycerol 3-phosphate + Cis-octadec-11-enoyl-[acyl-carrier protein] (n-C18:1) => Acyl carrier protein + 1,2-dioctadec-11-enoyl-sn-glycerol 3-phosphate in the cytosol. 1-octadec-7-enoyl-sn-glycerol 3-phosphate O-acyltransferase (n-C18:1) (EC 2.3.1.51), encoded by ST2845484800.
- Glycerol 3-phosphate + NAD+ <=> Dihydroxyacetone phosphate + H+ + NADH in the cytosol. Glycerol-3-phosphate dehydrogenase (NAD) (EC 1.1.1.94), encoded by G_ST2845483351 or ST2845484161 or ST2845485630.
- Sn-Glycero-3-phosphocholine + H2O => Choline + Glycerol 3-phosphate + H+ in the periplasm. Glycerophosphodiester phosphodiesterase (Glycerophosphocholine) (EC 3.1.4.46), no gene assigned.
- 2-dodecanoyl-sn-glycerol 3-phosphate + H2O => Dodecanoate (n-C12:0) + Glycerol 3-phosphate + 2 H+ in the cytosol. Lysophospholipase L2 (2-acylglycerophosphotidate, n-C12:0) (EC 3.1.1.5), encoded by ST2845484768.
- 2-tetradec-7-enoyl-sn-glycerol 3-phosphate + H2O => Glycerol 3-phosphate + 2 H+ + Tetradecenoate (n-C14:1) in the cytosol. Lysophospholipase L2 (2-acylglycerophosphotidate, n-C14:1) (EC 3.1.1.5), encoded by ST2845484768.
- 2-hexadecanoyl-sn-glycerol 3-phosphate + H2O => Glycerol 3-phosphate + 2 H+ + Hexadecanoate (n-C16:0) in the cytosol. Lysophospholipase L2 (2-acylglycerophosphotidate, n-C16:0) (EC 3.1.1.5), encoded by ST2845484768.
- 2-octadecanoyl-sn-glycerol 3-phosphate + H2O => Glycerol 3-phosphate + 2 H+ + Octadecanoate (n-C18:0) in the cytosol. Lysophospholipase L2 (2-acylglycerophosphotidate, n-C18:0) (EC 3.1.1.5), encoded by ST2845484768.
- 2-Acyl-sn-glycero-3-phosphoethanolamine (n-C14:1) + H2O => Sn-Glycero-3-phosphoethanolamine + H+ + Tetradecenoate (n-C14:1) in the cytosol. Lysophospholipase L2 (2-acylglycerophosphoethanolamine, n-C14:1), encoded by ST2845484768.
- Sn-Glycero-3-phosphoethanolamine + H2O => Ethanolamine + Glycerol 3-phosphate + H+ in the cytosol. Glycerophosphodiester phosphodiesterase (Glycerophosphoethanolamine) (EC 3.1.4.46), encoded by G_ST2845482544 or ST2845484240 or ST2845486219 or ST2845486417 or ST2845486786.
- 2-Acyl-sn-glycero-3-phosphoethanolamine (n-C16:0) + H2O => Sn-Glycero-3-phosphoethanolamine + H+ + Hexadecanoate (n-C16:0) in the cytosol. Lysophospholipase L2 (2-acylglycerophosphoethanolamine, n-C16:0) (EC 3.1.1.5), encoded by G_ST2845484768 or ST2845487398.
- 2-Acyl-sn-glycero-3-phosphoethanolamine (n-C16:1) + H2O => Sn-Glycero-3-phosphoethanolamine + H+ + Hexadecenoate (n-C16:1) in the cytosol. Lysophospholipase L2 (2-acylglycerophosphoethanolamine, n-C16:1), encoded by ST2845484768.
- 2-Acyl-sn-glycero-3-phosphoethanolamine (n-C18:0) + H2O => Sn-Glycero-3-phosphoethanolamine + H+ + Octadecanoate (n-C18:0) in the cytosol. Lysophospholipase L2 (2-acylglycerophosphoethanolamine, n-C18:0) (EC 3.1.1.5), encoded by G_ST2845484768 or ST2845487398.
- 2-Acyl-sn-glycero-3-phosphoethanolamine (n-C18:1) + H2O => Sn-Glycero-3-phosphoethanolamine + H+ + Octadecenoate (n-C18:1) in the cytosol. Lysophospholipase L2 (2-acylglycerophosphoethanolamine, n-C18:1), encoded by ST2845484768.
- 2-Acyl-sn-glycero-3-phosphoglycerol (n-C12:0) + H2O => Dodecanoate (n-C12:0) + Glycerophosphoglycerol + H+ in the cytosol. Lysophospholipase L2 (2-acylglycerophosphoglycerol, n-C12:0), encoded by ST2845484768.
- Glycerophosphoglycerol + H2O => Glycerol + Glycerol 3-phosphate + H+ in the cytosol. Glycerophosphodiester phosphodiesterase (Glycerophosphoglycerol) (EC 3.1.4.46), encoded by ST2845486786.
- 2-Acyl-sn-glycero-3-phosphoglycerol (n-C14:0) + H2O => Glycerophosphoglycerol + H+ + Tetradecanoate (n-C14:0) in the cytosol. Lysophospholipase L2 (2-acylglycerophosphoglycerol, n-C14:0), encoded by ST2845484768.
- 2-Acyl-sn-glycero-3-phosphoglycerol (n-C18:0) + H2O => Glycerophosphoglycerol + H+ + Octadecanoate (n-C18:0) in the cytosol. Lysophospholipase L2 (2-acylglycerophosphoglycerol, n-C18:0), encoded by ST2845484768.
- H2O + 1,2-dihexadec-9-enoyl-sn-glycerol 3-phosphate => 1,2-Diacyl-sn-glycerol (dihexadec-9-enoyl, n-C16:1) + Phosphate in the periplasm. Phosphatidate phosphatase (periplasmic, n-C16:1), no gene assigned.
- H2O + 1,2-dioctadec-11-enoyl-sn-glycerol 3-phosphate => 1,2-Diacyl-sn-glycerol (dioctadec-11-enoyl, n-C18:1) + Phosphate in the periplasm. Phosphatidate phosphatase (periplasmic, n-C18:1), no gene assigned.
- H2O + Phosphatidylglycerophosphate (didodecanoyl, n-C12:0) => Phosphatidylglycerol (didodecanoyl, n-C12:0) + Phosphate in the periplasm. Phosphatidylglycerol phosphate phosphatase (periplasm, n-C14:0) (EC 3.1.3.27), no gene assigned.
- H2O + Phosphatidylglycerol (didodecanoyl, n-C12:0) => 2-Acyl-sn-glycero-3-phosphoglycerol (n-C12:0) + Dodecanoate (n-C12:0) + H+ in the periplasm. Phospholipase A1 (phosphatidylglycerol, n-C12:0) (periplasm), no gene assigned.
- H2O + Phosphatidylglycerophosphate (ditetradecanoyl, n-C14:0) => Phosphatidylglycerol (ditetradecanoyl, n-C14:0) + Phosphate in the periplasm. Phosphatidylglycerol phosphate phosphatase (periplasm, n-C14:0), no gene assigned.
- H2O + Phosphatidylglycerol (ditetradecanoyl, n-C14:0) => 2-Acyl-sn-glycero-3-phosphoglycerol (n-C14:0) + H+ + Tetradecanoate (n-C14:0) in the periplasm. Phospholipase A1 (phosphatidylglycerol, n-C14:0) (periplasm), no gene assigned.
- H2O + Phosphatidylglycerophosphate (dihexadecanoyl, n-C16:0) => Phosphatidylglycerol (dihexadecanoyl, n-C16:0) + Phosphate in the periplasm. Phosphatidylglycerol phosphate phosphatase (periplasm, n-C16:0) (EC 3.1.3.27), no gene assigned.
- 2 Phosphatidylglycerol (dihexadecanoyl, n-C16:0) <=> Cardiolipin (tetrahexadecanoyl, n-C16:0) + Glycerol in the periplasm. Cardiolipin synthase (periplasmic, n-C16:0), encoded by ST2845485480.
- Cardiolipin (tetrahexadecanoyl, n-C16:0) + H2O => H+ + 1,2-dihexadecanoyl-sn-glycerol 3-phosphate + Phosphatidylglycerol (dihexadecanoyl, n-C16:0) in the periplasm. Cardiolipin hydrolase (periplasm, n-C16:0), no gene assigned.
- H2O + 1,2-dihexadecanoyl-sn-glycerol 3-phosphate => 2-hexadecanoyl-sn-glycerol 3-phosphate + Hexadecanoate (n-C16:0) in the periplasm. Phospholipase A1 (phosphatidate, n-C16:0) (periplasm) (EC 3.1.1.32), no gene assigned.
- H2O + Phosphatidylglycerol (dihexadecanoyl, n-C16:0) => 2-Acyl-sn-glycero-3-phosphoglycerol (n-C16:0) + H+ + Hexadecanoate (n-C16:0) in the periplasm. Phospholipase A1 (phosphatidylglycerol, n-C16:0) (periplasm), no gene assigned.
- H2O + Phosphatidylglycerophosphate (dioctadecanoyl, n-C18:0) => Phosphatidylglycerol (dioctadecanoyl, n-C18:0) + Phosphate in the periplasm. Phosphatidylglycerol phosphate phosphatase (periplasm, n-C18:0) (EC 3.1.3.27), no gene assigned.
- H2O + Phosphatidylglycerol (dioctadecanoyl, n-C18:0) => 2-Acyl-sn-glycero-3-phosphoglycerol (n-C18:0) + H+ + Octadecanoate (n-C18:0) in the periplasm. Phospholipase A1 (phosphatidylglycerol, n-C18:0) (periplasm), no gene assigned.
- H2O + Phosphatidylglycerophosphate (dioctadec-11-enoyl, n-C18:1) => Phosphatidylglycerol (dioctadec-11-enoyl, n-C18:1) + Phosphate in the periplasm. Phosphatidylglycerol phosphate phosphatase (periplasm, n-C18:1) (EC 3.1.3.27), no gene assigned.
- H2O + Phosphatidylglycerol (dioctadec-11-enoyl, n-C18:1) => 2-Acyl-sn-glycero-3-phosphoglycerol (n-C18:1) + H+ + Octadecenoate (n-C18:1) in the periplasm. Phospholipase A1 (phosphatidylglycerol, n-C18:1) (periplasm), no gene assigned.
- H2O + Phosphatidylglycerol (dioctadec-11-enoyl, n-C18:1) => 1-Acyl-sn-glycero-3-phosphoglycerol (n-C18:1) + H+ + Octadecenoate (n-C18:1) in the periplasm. Phospholipase A2 (phosphatidylglycerol, n-C18:1) (periplasm), no gene assigned.
- 1-Acyl-sn-glycero-3-phosphoglycerol (n-C18:1) + H2O => Glycerophosphoglycerol + H+ + Octadecenoate (n-C18:1) in the periplasm. Lysophospholipase L1 (2-acylglycerophosphoglycerol, n-C18:1) (periplasm), no gene assigned.
- H2O + 1,2-didodecanoyl-sn-glycerol 3-phosphate => 2-dodecanoyl-sn-glycerol 3-phosphate + Dodecanoate (n-C12:0) in the periplasm. Phospholipase A1 (phosphatidate, n-C12:0) (periplasm) (EC 3.1.1.32), no gene assigned.
- H2O + 1,2-ditetradec-7-enoyl-sn-glycerol 3-phosphate => 2-tetradec-7-enoyl-sn-glycerol 3-phosphate + Tetradecenoate (n-C14:1) in the periplasm. Phospholipase A1 (phosphatidate, n-C14:1) (periplasm) (EC 3.1.1.32), no gene assigned.
- H2O + 1,2-dioctadecanoyl-sn-glycerol 3-phosphate => 2-octadecanoyl-sn-glycerol 3-phosphate + Octadecanoate (n-C18:0) in the periplasm. Phospholipase A1 (phosphatidate, n-C18:0) (periplasm) (EC 3.1.1.32), no gene assigned.
- H2O + Phosphatidylethanolamine (didodecanoyl, n-C12:0) => 2-Acyl-sn-glycero-3-phosphoethanolamine (n-C12:0) + Dodecanoate (n-C12:0) + H+ in the periplasm. Phospholipase A1 (phosphatidylethanolamine, n-C12:0) (periplasm), no gene assigned.
- H2O + Phosphatidylethanolamine (ditetradecanoyl, n-C14:0) => 2-Acyl-sn-glycero-3-phosphoethanolamine (n-C14:0) + H+ + Tetradecanoate (n-C14:0) in the periplasm. Phospholipase A1 (phosphatidylethanolamine, n-C14:0) (periplasm), no gene assigned.
- H2O + Phosphatidylethanolamine (ditetradec-7-enoyl, n-C14:1) => 2-Acyl-sn-glycero-3-phosphoethanolamine (n-C14:1) + H+ + Tetradecenoate (n-C14:1) in the periplasm. Phospholipase A1 (phosphatidylethanolamine, n-C14:1) (periplasm), no gene assigned.
- H2O + Phosphatidylethanolamine (dihexadecanoyl, n-C16:0) => 2-Acyl-sn-glycero-3-phosphoethanolamine (n-C16:0) + H+ + Hexadecanoate (n-C16:0) in the periplasm. Phospholipase A1 (phosphatidylethanolamine, n-C16:0) (periplasm) (EC 3.1.1.32), no gene assigned.
- H2O + Phosphatidylethanolamine (dihexadec-9enoyl, n-C16:1) => 2-Acyl-sn-glycero-3-phosphoethanolamine (n-C16:1) + H+ + Hexadecenoate (n-C16:1) in the periplasm. Phospholipase A1 (phosphatidylethanolamine, n-C16:1) (periplasm), no gene assigned.
- H2O + Phosphatidylethanolamine (dioctadecanoyl, n-C18:0) => 2-Acyl-sn-glycero-3-phosphoethanolamine (n-C18:0) + H+ + Octadecanoate (n-C18:0) in the periplasm. Phospholipase A1 (phosphatidylethanolamine, n-C18:0) (periplasm) (EC 3.1.1.32), no gene assigned.
- H2O + Phosphatidylethanolamine (dioctadec-11-enoyl, n-C18:1) => 2-Acyl-sn-glycero-3-phosphoethanolamine (n-C18:1) + H+ + Octadecenoate (n-C18:1) in the periplasm. Phospholipase A1 (phosphatidylethanolamine, n-C18:1) (periplasm), no gene assigned.
- H2O + Phosphatidylglycerol (ditetradec-7-enoyl, n-C14:1) => 2-Acyl-sn-glycero-3-phosphoglycerol (n-C14:1) + H+ + Tetradecenoate (n-C14:1) in the periplasm. Phospholipase A1 (phosphatidylglycerol, n-C14:1) (periplasm), no gene assigned.
- H2O + Phosphatidylglycerol (dihexadec-9-enoyl, n-C16:1) => 2-Acyl-sn-glycero-3-phosphoglycerol (n-C16:1) + H+ + Hexadecenoate (n-C16:1) in the periplasm. Phospholipase A1 (phosphatidylglycerol, n-C16:1) (periplasm), no gene assigned.
- H2O + 1,2-ditetradecanoyl-sn-glycerol 3-phosphate => 1-tetradecanoyl-sn-glycerol 3-phosphate + H+ + Tetradecanoate (n-C14:0) in the periplasm. Phospholipase A2 (phosphatidate, n-C14:0) (periplasm) (EC 3.1.1.4), no gene assigned.
- 1-tetradecanoyl-sn-glycerol 3-phosphate + H2O => Glycerol 3-phosphate + H+ + Tetradecanoate (n-C14:0) in the periplasm. Lysophospholipase L1 (2-acylglycerophosphotidate, n-C14:0) (periplasm) (EC 3.1.1.5), no gene assigned.
- H2O + Cdp diacylglycerol (C16:0, C19:0) => CMP + 2 H+ + 1,2-sn-glycerol 3-phosphate in the cytosol. CDP-Diacylglycerol pyrophostatase (C16:0, C19:0), no gene assigned.
- CTP + H+ + 1,2-sn-glycerol 3-phosphate => Diphosphate + Cdp diacylglycerol (C16:0, C19:0) in the cytosol. CDP-diacylglycerol synthetase (C16:0, C19:0), encoded by ST2845484218.
- H2O + Cdp diacylglycerol (C19:0, C19:0) => CMP + 2 H+ + 1,2-sn-glycerol 3-phosphate in the cytosol. CDAPPA190, no gene assigned.
- CTP + H+ + 1,2-sn-glycerol 3-phosphate => Diphosphate + Cdp diacylglycerol (C19:0, C19:0) in the cytosol. DASYN190190, encoded by ST2845484218.

Genes: G_ST2845483154, ST2845488617, ST2845486038, ST2845484800, G_ST2845484800, ST2845486087, ST2845484180, ST2845486375, ST2845485480, ST2845485573, ST2845484218, G_ST2845481963, G_ST2845483351, ST2845484161, ST2845485630, G_ST2845484240, ST2845486786, G_ST2845482544, ST2845484240, ST2845486219, ST2845486417, ST2845484768, G_ST2845484768, ST2845487398, ST2845484120, G_ST2845484313, ST2845486186